AGORA2 Rothia dentocariosa ATCC 17931: Folate metabolism
Organism: Rothia dentocariosa ATCC 17931
30 reactions and 23 genes.

1. 4-amino-4-deoxychorismate synthase, EC 2.6.1.85
   chorismate + L-glutamine → 4-amino-4-deoxychorismate + L-glutamate  (cytosol)
   Genes: 762948.4.787_21_22.peg or 762948.4.787_21_22.peg or 762948.4.923_21.peg

2. 4-aminobenzoate synthase, EC 4.1.3.38
   4-amino-4-deoxychorismate → 4-Aminobenzoate + H+ + Pyruvate  (cytosol)
   Genes: 762948.4.1285.peg

3. dihydropteroate synthase, EC 2.5.1.15
   2-Amino-4-hydroxy-6-hydroxymethyl-7,8-dihydropteridine + 4-Aminobenzoate → Dihydropteroate + H2O  (cytosol)
   Genes: g.3274.peg.1870

4. dihydrofolate synthase, EC 6.3.2.12
   ATP + Dihydropteroate + L-glutamate → ADP + 7,8-Dihydrofolate + H+ + phosphate  (cytosol)
   Genes: 762948.4.2035_11_19.peg

5. dihydrofolate reductase, EC 1.5.1.3
   7,8-Dihydrofolate + NADP+ ⇌ Folate + NADPH  (cytosol)
   Genes: g.3274.peg.1200

6. Dihydrofolate Reductase, EC 1.5.1.3
   7,8-Dihydrofolate + H+ + NADPH ⇌ NADP+ + 5,6,7,8-Tetrahydrofolate  (cytosol)
   Genes: 762948.4.370_12.peg

7. Folylpolyglutamate Synthetase, EC 6.3.2.17
   ATP + 4 L-glutamate + 5,6,7,8-Tetrahydrofolate → pentaglutamyl folate (THF) + ADP + 3 H2O + H+ + phosphate  (cytosol)
   Genes: 762948.3.peg.1306

8. TetrahydrofolateL-glutamate gamma-ligase (ADP-forming), EC 6.3.2.17
   ATP + L-glutamate + 5,6,7,8-Tetrahydrofolate → ADP + H+ + phosphate + Tetrahydrofolyl-[Glu](2)  (cytosol)
   Genes: 762948.4.2035_11_19.peg

9. Formate-Tetrahydrofolate Ligase, EC 6.3.2.17
   ATP + Formate + 5,6,7,8-Tetrahydrofolate → 10-Formyltetrahydrofolate + ADP + phosphate  (cytosol)
   Genes: g.3274.peg.1951

10. Folylpolyglutamate Synthetase (10Fthf), EC 6.3.2.17
   10-Formyltetrahydrofolate + ATP + 4 L-glutamate → 10-formyltetrahydrofolate-[Glu](5) + ADP + 3 H2O + H+ + phosphate  (cytosol)
   Genes: g.3274.peg.1367 and g.3274.peg.1367

11. Methenyltetrahydrofolate Cyclohydrolase, EC 3.5.4.9
   H2O + 5,10-Methenyltetrahydrofolate ⇌ 10-Formyltetrahydrofolate + H+  (cytosol)
   Genes: g.3274.peg.1951 or (g.3274.peg.710 and g.3274.peg.710)

12. Glutamate formiminotransferase (EC 2.1.2.5) @ Glutamate formyltransferase
   5-Formiminotetrahydrofolate + L-glutamate ⇌ N-Formimidoyl-L-glutamate + H+ + 5,6,7,8-Tetrahydrofolate  (cytosol)
   Genes: g.3274.peg.1689

13. Glycine Cleavage System, EC 2.1.2.10
   Glycine + NAD+ + 5,6,7,8-Tetrahydrofolate → CO2 + 5,10-Methylenetetrahydrofolate + NADH + Ammonium  (cytosol)
   Genes: g.3274.peg.290

14. methylenetetrahydrofolate reductase NADPH2, EC 1.5.1.20
   5-Methyltetrahydrofolate + NADP+ ⇌ 2 H+ + 5,10-Methylenetetrahydrofolate + NADPH  (cytosol)
   Genes: g.3274.peg.730

15. Methylenetetrahydrofolate Dehydrogenase (NADP), EC 1.5.1.5
   5,10-Methylenetetrahydrofolate + NADP+ ⇌ 5,10-Methenyltetrahydrofolate + NADPH  (cytosol)
   Genes: g.3274.peg.710 and g.3274.peg.710

16. aminomethyltransferase
   5-formyltetrahydrofolate(2-) + H+ ⇌ H2O + 5,10-Methenyltetrahydrofolate  (cytosol)
   Genes: g.3274.peg.290

17. dihydropteroate synthase, EC 2.5.1.15
   4-Aminobenzoate + 6-hydroxymethyl-dihydropterin pyrophosphate → Dihydropteroate + Diphosphate  (cytosol)
   Genes: 762948.3.peg.321

18. dihydropteroate synthase, EC 2.5.1.15
   2-Amino-4-hydroxy-6-hydroxymethyl-7,8-dihydropteridine diphosphate + 4-Aminobenzoate → Dihydropteroate + Diphosphate  (cytosol)
   Genes: 762948.4.697.peg

19. Meso-diaminopimelate D-dehydrogenase, EC 1.4.1.16
   meso-2,6-Diaminoheptanedioate + H2O + NADP+ ⇌ H+ + L-2-Amino-6-oxopimelate + NADPH + Ammonium  (cytosol)
   Genes: 762948.4.1667.peg

20. Dihydroneopterin triphosphate pyrophosphatase, EC 3.6.1.-
   7,8-dihydroneopterin 3-triphosphate(4-) + H2O → Dihydroneopterin monophosphate + H+ + Diphosphate  (cytosol)

21. Dihydroneopterin monophosphate dephosphorylase, EC 3.6.1.-
   Dihydroneopterin monophosphate + H2O → Dihydroneopterin + phosphate  (cytosol)

22. dihydroneopterin aldolase, EC 4.1.2.25
   Dihydroneopterin → 2-Amino-4-hydroxy-6-hydroxymethyl-7,8-dihydropteridine + glycolaldehyde  (cytosol)
   Genes: 762948.4.696_7.peg

23. 2-amino-4-hydroxy-6-hydroxymethyldihydropteridine diphosphokinase, EC 2.7.6.3
   2-Amino-4-hydroxy-6-hydroxymethyl-7,8-dihydropteridine + ATP → 2-Amino-4-hydroxy-6-hydroxymethyl-7,8-dihydropteridine diphosphate + AMP + H+  (cytosol)
   Genes: 762948.4.695.peg

24. dihydroneopterin aldolase, EC 4.1.2.25
   Dihydroneopterin → 6-hydroxymethyl dihydropterin + glycolaldehyde  (cytosol)
   Genes: 762948.3.peg.320

25. 6-hydroxymethyl-dihydropterin pyrophosphokinase, EC 2.7.6.3
   6-hydroxymethyl dihydropterin + ATP → 6-hydroxymethyl-dihydropterin pyrophosphate + AMP + H+  (cytosol)
   Genes: 762948.3.peg.319

26. 5-Formethyltetrahydrofolate Cyclo-Ligase, EC 6.3.3.2
   5-formyltetrahydrofolate(2-) + ATP → ADP + 5,10-Methenyltetrahydrofolate + phosphate  (cytosol)
   Genes: g.3274.peg.1563

27. GTP 7, 8-8, 9-Dihydrolase, EC 3.5.4.16
   GTP + H2O → Formamidopyrimidine nucleoside triphosphate  (cytosol)
   Genes: g.3274.peg.1593

28. Formamidopyrimidine Nucleoside Triphosphate 7, 8-8, 9-Dihydrolase, EC 3.5.4.16
   Formamidopyrimidine nucleoside triphosphate + H2O → 2,5-Diaminopyrimidine nucleoside triphosphate + Formate + H+  (cytosol)
   Genes: g.3274.peg.1593

29. GTP 7, 8-8, 9-Dihydrolase, EC 3.5.4.16
   2,5-Diaminopyrimidine nucleoside triphosphate → 2,5-Diamino-6-(5-triphosphoryl-3,4-trihydroxy-2-oxopentyl)- amino-4-oxopyrimidine  (cytosol)
   Genes: g.3274.peg.1593

30. 2-Amino-4-Hydroxy-6- (Erythro-1, 2, 3-Trihydroxypropyl) Dihydropteridine Triphosphate 7, 8-8, 9-Dihydrolase, EC 3.5.4.16
   7,8-dihydroneopterin 3-triphosphate(4-) + H2O → 2,5-Diamino-6-(5-triphosphoryl-3,4-trihydroxy-2-oxopentyl)- amino-4-oxopyrimidine  (cytosol)
   Genes: g.3274.peg.1593

Genes: 762948.4.1285.peg, 762948.4.787_21_22.peg, 762948.4.923_21.peg, 762948.4.1667.peg, g.3274.peg.1200, 762948.4.370_12.peg, 762948.4.2035_11_19.peg, 762948.4.696_7.peg, 762948.3.peg.320, g.3274.peg.1870, 762948.3.peg.321, 762948.4.697.peg, g.3274.peg.290, 762948.3.peg.1306, g.3274.peg.1367, g.3274.peg.1563, g.3274.peg.1951, g.3274.peg.1689, 762948.4.695.peg, 762948.3.peg.319, g.3274.peg.730, g.3274.peg.710, g.3274.peg.1593